Galactose metabolism in Escherichia coli P0299917 4
Subsystem of AGORA2 Escherichia coli P0299917 4, a genome-scale metabolic model of Escherichia coli P0299917 4, version 2.01. It holds 11 reactions and 12 genes.

1. galactonate dehydratase (GALCTND), EC 4.2.1.6
   D-Galactonate → 2-Dehydro-3-deoxy-D-galactonate + Water  (cytosol)
   Genes: ECP02999174_RS21145

2. 2-dehydro-3-deoxygalactonokinase (DDGALK), EC 2.7.1.58
   2-Dehydro-3-deoxy-D-galactonate + ATP → 2-Dehydro-3-deoxy-D-galactonate 6-phosphate + ADP + proton  (cytosol)
   Genes: ECP02999174_RS21155

3. 2-dehydro-3-deoxy-6-phosphogalactonate aldolase (DDPGALA), EC 4.1.2.21
   2-Dehydro-3-deoxy-D-galactonate 6-phosphate ⇌ Glyceraldehyde 3-phosphate + Pyruvate  (cytosol)
   Genes: ECP02999174_RS21150

4. Tagatose-bisphosphate aldolase (TGBPA), EC 4.1.2.40
   D-Tagatose 1,6-biphosphate ⇌ Dihydroxyacetone phosphate + Glyceraldehyde 3-phosphate  (cytosol)
   Genes: ECP02999174_RS18095

5. Galactitol-1-phosphate dehydrogenase (GLTPD), EC 1.1.1.251
   Galactitol 1-phosphate + Nicotinamide adenine dinucleotide ⇌ proton + Nicotinamide adenine dinucleotide - reduced + D-Tagatose 6-phosphate  (cytosol)
   Genes: ECP02999174_RS11965

6. b-galactosidase (LACZ), EC 3.2.1.23
   Water + Lactose → D-Galactose + D-glucose  (cytosol)
   Genes: ECP02999174_RS01750

7. Galactokinase (GALK), EC 2.7.1.6
   ATP + D-Galactose → ADP + D-galactopyranose 1-phosphate + proton  (cytosol)
   Genes: ECP02999174_RS13515

8. Galactose-1-Phosphate Uridylyltransferase (GALT), EC 2.7.7.10, 2.7.7.64
   D-galactopyranose 1-phosphate + proton + UTP ⇌ Diphosphate + UDP-D-galactose(2-)  (cytosol)
   Genes: ECP02999174_RS13520

9. UDPglucose 4-Epimerase (UDPG4E), EC 5.1.3.2
   UDPglucose ⇌ UDP-D-galactose(2-)  (cytosol)
   Genes: ECP02999174_RS13525 or ECP02999174_RS11750

10. UDPglucose-Hexose-1-Phosphate Uridylyltransferase (UGLT), EC 2.7.7.12
   D-galactopyranose 1-phosphate + UDPglucose ⇌ D-Glucose 1-phosphate + UDP-D-galactose(2-)  (cytosol)

11. UTP-Glucose-1-Phosphate Uridylyltransferase (GALU), EC 2.7.7.9
   D-Glucose 1-phosphate + proton + UTP ⇌ Diphosphate + UDPglucose  (cytosol)
   Genes: ECP02999174_RS07245 or ECP02999174_RS11745

Genes: ECP02999174_RS21155, ECP02999174_RS21150, ECP02999174_RS21145, ECP02999174_RS13515, ECP02999174_RS13520, ECP02999174_RS07245, ECP02999174_RS11745, ECP02999174_RS11965, ECP02999174_RS01750, ECP02999174_RS18095, ECP02999174_RS13525, ECP02999174_RS11750